One subsystem of Published model iJN678, a genome-scale metabolic model of Synechocystis sp. PCC 6803: 39 reactions and 26 genes.
The model file names no subsystems; reactions are grouped by the subsystem or pathway that their identifiers have in BiGG, VMH, KEGG or MetaCyc, so a group may be only a fragment of its pathway.

reaction | equation | compartment | EC | gene rule | PMID
adenylate kinase | AMP + ATP <=> 2 ADP | cytosplasm | 2.7.4.3 | sll1059 | -
adenylate cyclase | ATP => 3',5'-Cyclic AMP, Adenosine 3[-,5[-cyclic monophosphate, Cyclic adenylic acid + Diphosphate | cytosplasm | 4.6.1.1 | sll1161 | -
ADPribose diphosphatase | ADPribose + H2O => AMP + 2 H+ + alpha-D-Ribose 5-phosphate | cytosplasm | 3.6.1.13 | sll1054 or slr1134 | -
AMP nucleosidase | AMP + H2O => Adenine + alpha-D-Ribose 5-phosphate | cytosplasm | 3.2.2.4 | - | -
adenine phosphoribosyltransferase | Adenine + 5-Phospho-alpha-D-ribose 1-diphosphate => AMP + Diphosphate | cytosplasm | 2.4.2.7, 2.4.2.8 | sll1430 | -
purine-nucleoside phosphorylase (Adenosine) | Adenosine + Phosphate <=> Adenine + alpha-D-Ribose 1-phosphate | cytosplasm | 2.4.2.1 | - | -
Cytosine deaminase | Cytosine + H2O + H+ => Ammonium + Uracil | cytosplasm | 3.5.4.1 | slr1237 | -
uracil phosphoribosyltransferase | 5-Phospho-alpha-D-ribose 1-diphosphate + Uracil => Diphosphate + UMP | cytosplasm | 2.4.2.9 | sll1035 or sll0368 | -
UMP kinase | ATP + UMP <=> ADP + UDP | cytosplasm | 2.7.4.14, 2.7.4.22, 2.7.4.4 | sll1249 | -
cytidylate kinase (CMP) | ATP + CMP <=> ADP + CDP | cytosplasm | 2.7.4.14, 2.7.4.25 | sll1249 | -
nucleoside-diphosphate kinase (ATP_CDP) | ATP + CDP <=> ADP + CTP | cytosplasm | 2.7.4.6 | sll1852 | -
Nucleoside triphosphate pyrophosphorylase (ctp) | CTP + H2O => CMP + H+ + Diphosphate | cytosplasm | 3.6.1.65, 3.6.1.8, 3.6.1.9 | sll1005 | -
pyruvate kinase(4) | CDP + H+ + Phosphoenolpyruvate => CTP + Pyruvate | cytosplasm | 2.7.1.40 | sll0587 or sll1275 | -
ribonucleoside-diphosphate reductase (CDP) | CDP + Reduced thioredoxin => dCDP + H2O + Oxidized thioredoxin | cytosplasm | 1.17.4.1 | slr1164 and slr0591 | -
nucleoside-diphosphate kinase (ATP_dCDP) | ATP + dCDP <=> ADP + dCTP | cytosplasm | 2.7.4.6 | sll1852 | -
dCTP deaminase | dCTP + H2O + H+ => dUTP + Ammonium | cytosplasm | 3.5.4.13 | sll1258 | -
nucleoside-diphosphate kinase (ATP_dUDP) | ATP + dUDP <=> ADP + dUTP | cytosplasm | 2.7.4.6 | sll1852 | -
guanylate cyclase | GTP => 3',5'-Cyclic GMP + Diphosphate | cytosplasm | 4.6.1.1, 4.6.1.2 | slr1991 or sll0646 | -
nucleoside-diphosphate kinase (ATP_GDP) | ATP + GDP <=> ADP + GTP | cytosplasm | 2.7.4.6 | sll1852 | -
nucleoside-diphosphate kinase (ATP_UDP) | ATP + UDP <=> ADP + UTP | cytosplasm | 2.7.4.6 | sll1852 | -
Nucleoside triphosphate pyrophosphorylase (utp) | H2O + UTP => H+ + Diphosphate + UMP | cytosplasm | 3.6.1.8, 3.6.1.9 | sll1005 | -
nicotinate-nucleotide adenylyltransferase reversible | ATP + H+ + Nicotinate D-ribonucleotide <=> Deamino-NAD+ + Diphosphate | cytosplasm | 2.7.7.1, 2.7.7.18 | slr0787 or sll1916 | -
pyruvate kinase(2) | H+ + Phosphoenolpyruvate + UDP => Pyruvate + UTP | cytosplasm | 2.7.1.40 | sll0587 or sll1275 | -
pyruvate kinase(3) | GDP + H+ + Phosphoenolpyruvate => GTP + Pyruvate | cytosplasm | 2.7.1.40 | sll0587 or sll1275 | -
ribonucleoside-diphosphate reductase (ADP) | ADP + Reduced thioredoxin => dADP + H2O + Oxidized thioredoxin | cytosplasm | 1.17.4.1 | slr1164 and slr0591 | -
nucleoside-diphosphate kinase (ATP_dADP) | ATP + dADP <=> ADP + dATP | cytosplasm | 2.7.4.6 | sll1852 | -
ribonucleoside-diphosphate reductase (GDP) | GDP + Reduced thioredoxin => dGDP + H2O + Oxidized thioredoxin | cytosplasm | 1.17.4.1 | slr1164 and slr0591 | -
nucleoside-diphosphate kinase (ATP_dGDP) | ATP + dGDP <=> ADP + dGTP | cytosplasm | 2.7.4.6 | sll1852 | -
Nucleoside triphosphate tripolyhydrolase | dGTP + H2O => Deoxyguanosine + Inorganic triphosphate | cytosplasm | 3.1.5.1 | sll0398 | -
ribonucleoside-diphosphate reductase (UDP) | Reduced thioredoxin + UDP => dUDP + H2O + Oxidized thioredoxin | cytosplasm | 1.17.4.1 | slr1164 and slr0591 | -
uridylate kinase (dUMP) | ATP + dUMP <=> ADP + dUDP | cytosplasm | 2.7.4.13, 2.7.4.4, 2.7.4.9 | slr0379 | -
thymidine kinase (ATP_thymidine) | ATP + Thymidine => ADP + dTMP + H+ | cytosplasm | 2.7.1.145, 2.7.1.21 | slr0379 | -
dTMP kinase | ATP + dTMP <=> ADP + dTDP | cytosplasm | 2.7.4.12, 2.7.4.13, 2.7.4.9 | slr0379 | -
nucleoside-diphosphate kinase (ATP_dTDP) | ATP + dTDP <=> ADP + dTTP | cytosplasm | 2.7.4.6 | sll1852 | -
thymidylate synthase | dUMP + 5,10-Methylenetetrahydrofolate => 7,8-Dihydrofolate + dTMP | cytosplasm | 2.1.1.45 | sll1635 | -
5'-nucleotidase (CMP) | CMP + H2O => Cytidine + Phosphate | cytosplasm | 3.1.3.5, 3.1.3.91 | sll1108 or sll1459 | -
Nucleoside triphosphate pyrophosphorylase (gtp) | GTP + H2O => GMP + H+ + Diphosphate | cytosplasm | 3.6.1.-, 3.6.1.8, 3.6.1.9 | sll1005 | -
guanylate kinase (GMP_ATP) | ATP + GMP <=> ADP + GDP | cytosplasm | 2.7.4.8 | slr1123 | -
5'-nucleotidase (AMP) | AMP + H2O => Adenosine + Phosphate | cytosplasm | 3.1.3.5 | sll1108 or sll1459 | -

Genes: sll1059, sll1161, sll1054, slr1134, sll1430, slr1237, sll1249, sll1258, slr0379, slr1123, slr1991, sll0646, sll1852, slr0787, sll1916, sll0398, sll0587, sll1275, slr1164, slr0591, sll1035, sll0368, sll1635, sll1005, sll1108, sll1459

Subsystem: Nucleotide Salvage Pathway